Path2Models BMID000000140813: Peptidoglycan biosynthesis
Organism: Thermotoga thermarum DSM 5069
14 reactions and 21 genes.
The model assigns no subsystems; reactions are grouped by the KEGG pathway of their KEGG reaction, so a group may be only a fragment of its pathway. Arrows are two-way because the pipeline did not curate directions.

1. UDP-N-acetylmuramoyl-L-alanyl-D-glutamyl-meso-2,6-diaminoheptanedioate:D-alanyl-D-alanine ligase(ADP-forming), EC 6.3.2.10, 6.3.2.15
   H(+) + UDP-N-acetylmuramoyl-L-alanyl-D-glutamyl-6-carboxy-L-lysyl-D-alanyl-D-alanine + ADP + phosphate <=> UDP-N-acetylmuramoyl-L-alanyl-D-gamma-glutamyl-meso-2,6-diaminoheptanedioate(4-) + ATP + D-alanyl-D-alanine  (intracellular)
   Genes: Theth_1815 or MetaCyc_GHXV_1851_MONOMER

2. UDP-N-acetylmuramoyl-L-alanyl-D-glutamyl-L-lysine:alanyl-D-alanine ligase (ADP-forming), EC 6.3.2.10
   H(+) + ADP + UDP-N-acetyl-alpha-D-muramoyl-L-alanyl-gamma-D-glutamyl-L-lysyl-D-alanyl-D-alanine + phosphate <=> ATP + D-alanyl-D-alanine + UDP-N-acetylmuramoyl-L-alanyl-D-gamma-glutamyl-L-lysine(3-)  (intracellular)
   Genes: Theth_1815

3. D-alanine:D-alanine ligase (ADP-forming), EC 6.3.2.4
   H(+) + D-alanyl-D-alanine + ADP + phosphate <=> 2 D-alanine zwitterion + ATP  (intracellular)
   Genes: Theth_1510 or Theth_1771 or MetaCyc_GHXV_1543_MONOMER or MetaCyc_GHXV_1805_MONOMER

4. UDP-N-acetylmuramoyl-L-alanyl-D-glutamate:(L)-meso-2,6-diaminoheptanedioate gamma-ligase (ADP-forming), EC 6.3.2.13
   H(+) + UDP-N-acetylmuramoyl-L-alanyl-D-gamma-glutamyl-meso-2,6-diaminoheptanedioate(4-) + ADP + phosphate <=> ATP + meso-2,6-diaminopimelic acid dizwitterion + UDP-N-acetylmuramoyl-L-alanyl-D-glutamate(4-)  (intracellular)
   Genes: Theth_1814 or MetaCyc_GHXV_1850_MONOMER

5. UDP-N-acetylmuramoyl-L-alanine:D-glutamate ligase(ADP-forming), EC 6.3.2.9
   H(+) + ADP + phosphate + UDP-N-acetylmuramoyl-L-alanyl-D-glutamate(4-) <=> UDP-N-acetylmuramoyl-L-alaninate(3-) + ATP + D-glutamate  (intracellular)
   Genes: Theth_0689 or MetaCyc_GHXV_705_MONOMER

6. UDP-N-acetylmuramate:L-alanine ligase (ADP-forming), EC 6.3.2.8
   H(+) + UDP-N-acetylmuramoyl-L-alaninate(3-) + ADP + phosphate <=> ATP + L-alanine zwitterion + UDP-N-acetyl-alpha-D-muramate  (intracellular)
   Genes: Theth_0686 or MetaCyc_GHXV_702_MONOMER

7. UDP-N-acetylmuramate:NADP+ oxidoreductase, EC 1.1.1.158
   H(+) + NADH(2-) + UDP-N-acetyl-3-O-(1-carboxylatovinyl)-alpha-D-glucosamine <=> UDP-N-acetyl-alpha-D-muramate + NAD(+)  (intracellular)
   Genes: Theth_0368

8. UDP-N-acetylmuramate:NADP+ oxidoreductase, EC 1.1.1.158
   H(+) + UDP-N-acetyl-3-O-(1-carboxylatovinyl)-alpha-D-glucosamine + NADPH <=> NADP(+) + UDP-N-acetyl-alpha-D-muramate  (intracellular)
   Genes: Theth_0368 or MetaCyc_GHXV_373_MONOMER

9. undecaprenyl-diphosphate phosphohydrolase, EC 3.6.1.27
   H2O + Undecaprenyl diphosphate <=> H(+) + ditrans,octacis-undecaprenyl phosphate + phosphate  (intracellular)
   Genes: Theth_0271

10. UDPMurAc(oyl-L-Ala-D-gamma-Glu-L-Lys-D-Ala-D-Ala):undecaprenyl-phosphate phospho-N-acetylmuramoyl-pentapeptide-transferase, EC 2.7.8.13
   undecaprenyldiphosphonato-N-acetylmuramoyl-L-alanyl-D-gamma-glutamyl-L-lysyl-D-alanyl-D-alanine + UMP(2-) <=> UDP-N-acetyl-alpha-D-muramoyl-L-alanyl-gamma-D-glutamyl-L-lysyl-D-alanyl-D-alanine + ditrans,octacis-undecaprenyl phosphate  (intracellular)
   Genes: Theth_1816

11. UDP-N-acetylmuramoyl-L-alanyl-gamma-D-glutamyl-meso-2,6-diaminopimeloyl-D-alanyl-D-alanine:undecaprenyl-phosphate phospho-N-acetylmuramoyl-pentapeptide-transferase, EC 2.7.8.13
   UDP-N-acetylmuramoyl-L-alanyl-D-glutamyl-6-carboxy-L-lysyl-D-alanyl-D-alanine + ditrans,octacis-undecaprenyl phosphate <=> N-acetylmuramoyl-L-alanyl-D-glutamyl-meso-2,6-diaminopimelyl-D-alanyl-D-alanine-diphosphoundecaprenol + UMP(2-)  (intracellular)
   Genes: Theth_1816 or MetaCyc_GHXV_1852_MONOMER

12. UDP-N-acetyl-D-glucosamine:undecaprenyl-diphospho-N-acetylmuramoyl-L-alanyl-gamma-D-glutamyl-meso-2,6-diaminopimeloyl-D-alanyl-D-alanine 4-beta-N-acetylglucosaminlytransferase, EC 2.4.1.227
   H(+) + N-acetylmuramoyl-L-alanyl-D-glutamyl-meso-2,6-diaminopimelyl-D-alanyl-D-alanine-diphosphoundecaprenyl-N-acetylglucosamine + UDP <=> N-acetylmuramoyl-L-alanyl-D-glutamyl-meso-2,6-diaminopimelyl-D-alanyl-D-alanine-diphosphoundecaprenol + UDP-N-acetyl-alpha-D-glucosamine(2-)  (intracellular)
   Genes: Theth_0687 or MetaCyc_GHXV_703_MONOMER

13. Phosphoenolpyruvate:UDP-N-acetyl-D-glucosamine 1-carboxyvinyl-transferase, EC 2.5.1.7
   UDP-N-acetyl-alpha-D-glucosamine(2-) + phosphoenolpyruvate <=> UDP-N-acetyl-3-O-(1-carboxylatovinyl)-alpha-D-glucosamine + phosphate  (intracellular)
   Genes: Theth_1465 or MetaCyc_GHXV_1498_MONOMER

14. UDP-N-acetyl-D-glucosamine:N-acetyl-alpha-D-muramyl(oyl-L-Ala-gamma-D-Glu-L-Lys-D-Ala-D-Ala)-diphosphoundecaprenol 4-beta-N-acetylglucosaminlytransferase, EC 2.4.1.227
   H(+) + undecaprenyldiphosphonato-N-acetyl-(N-acetylglucosaminyl)muramoyl-L-alanyl-gamma-D-glutamyl-L-lysyl-D-alanyl-D-alanine + UDP <=> undecaprenyldiphosphonato-N-acetylmuramoyl-L-alanyl-D-gamma-glutamyl-L-lysyl-D-alanyl-D-alanine + UDP-N-acetyl-alpha-D-glucosamine(2-)  (intracellular)
   Genes: Theth_0687 or MetaCyc_GHXV_703_MONOMER

Genes: Theth_1815, MetaCyc_GHXV_1851_MONOMER, Theth_1814, MetaCyc_GHXV_1850_MONOMER, Theth_0686, MetaCyc_GHXV_702_MONOMER, Theth_0689, MetaCyc_GHXV_705_MONOMER, Theth_1465, MetaCyc_GHXV_1498_MONOMER, Theth_0368, MetaCyc_GHXV_373_MONOMER, Theth_0271, Theth_0687, MetaCyc_GHXV_703_MONOMER, Theth_1816, Theth_1510, Theth_1771, MetaCyc_GHXV_1543_MONOMER, MetaCyc_GHXV_1805_MONOMER, MetaCyc_GHXV_1852_MONOMER